One subsystem of Escherichia_coli_K12_SEED_model (ErlonMendes/Engenharia-Quimica-MATLAB), a genome-scale metabolic model of Escherichia coli K-12: 3 reactions and 7 genes.

1. (S)-3-Hydroxybutanoyl-CoA hydro-lyase, EC 4.2.1.17
   (S)-3-Hydroxybutyryl-CoA <-> H2O + Crotonyl-CoA  (cytosol)
   Genes: (peg.2314) or (peg.3772)

2. Butanoyl-CoA:(acceptor) 2,3-oxidoreductase, EC 1.3.1.44
   NADH + H+ + Crotonyl-CoA -> NAD + Butyryl-CoA  (cytosol)
   Genes: peg.216

3. Acetyl-CoA:formate C-acetyltransferase, EC 2.3.1.54
   Acetyl-CoA + Formate <-> CoA + Pyruvate  (cytosol)
   Genes: (peg.3060) or (peg.3871) or (peg.809) or (peg.888)

Genes: peg.216, peg.2314, peg.3772, peg.3060, peg.3871, peg.809, peg.888

Subsystem: Butanol Biosynthesis